One subsystem of AGORA2 Enterococcus faecalis EnGen0253, a genome-scale metabolic model of Enterococcus faecalis EnGen0253, version 2.01: 14 reactions and 26 genes.

- H2O + Lactose 6-phosphate <=> 6-Phospho-D-galactose + D-glucose in the cytosol. 6-phospho-beta-galactosidase (EC 3.2.1.85), no gene assigned.
- H2O + Lactose 6-phosphate <=> 6-Phospho-D-galactose + beta D-glucose in the cytosol. 6-phospho-beta-galactosidase (EC 3.2.1.85), encoded by U9C_RS06575 or WP_002290548.1. MetaNetX MNXR59466.
- 6-Phospho-D-galactose <=> D-Tagatose 6-phosphate in the cytosol. galactose-6-phosphate isomerase (EC 5.3.1.26), encoded by U9C_RS06545 or U9C_RS06550. MetaNetX MNXR55526.
- 3-Ketolactose + H2O <=> 3-Keto-beta-D-galactose + beta D-glucose in the cytosol. 3-Ketolactose galactohydrolase, encoded by U9C_RS13360 or WP_002360118.1 or WP_002391238.1.
- 2-Dehydro-3-deoxy-D-galactonate 6-phosphate <=> Glyceraldehyde 3-phosphate + Pyruvate in the cytosol. 2-dehydro-3-deoxy-6-phosphogalactonate aldolase (EC 4.1.2.21), encoded by U9C_RS19715 or WP_002354733.1. MetaNetX MNXR55208.
- D-Tagatose 1,6-biphosphate <=> Dihydroxyacetone phosphate + Glyceraldehyde 3-phosphate in the cytosol. Tagatose-bisphosphate aldolase (EC 4.1.2.40), encoded by U9C_RS13370 or U9C_RS06560 or U9C_RS07365. MetaNetX MNXR51075.
- D-Galactonate => 2-Dehydro-3-deoxy-D-galactonate + H2O in the cytosol. galactonate dehydratase (EC 4.2.1.6), encoded by WP_002362832.1 or WP_002362832.1. MetaNetX MNXR2500.
- H2O + Lactose => D-Galactose + D-glucose in the cytosol. b-galactosidase (EC 3.2.1.23), encoded by (U9C_RS13360 or WP_002360118.1 or WP_002391238.1) or (WP_002360118.1 or U9C_RS13360 or WP_002391238.1). MetaNetX MNXR93705.
- ATP + D-Galactose => ADP + D-galactopyranose 1-phosphate + H+ in the cytosol. Galactokinase (EC 2.7.1.6), encoded by U9C_RS10100 or WP_002386588.1. MetaNetX MNXR32659.
- D-galactopyranose 1-phosphate + H+ + UTP <=> Diphosphate + UDP-D-galactose(2-) in the cytosol. Galactose-1-Phosphate Uridylyltransferase (EC 2.7.7.10, 2.7.7.64), encoded by WP_025186864.1 or WP_002391591.1 or U9C_RS17105 or U9C_RS10110. Rhea 14212; KEGG R00502; MetaNetX MNXR100014.
- UDPglucose <=> UDP-D-galactose(2-) in the cytosol. UDPglucose 4-Epimerase (EC 5.1.3.2), encoded by U9C_RS14440 or U9C_RS10105 or U9C_RS07095 or U9C_RS17110. KEGG R00291; MetaNetX MNXR105057.
- D-galactopyranose 1-phosphate + UDPglucose <=> D-Glucose 1-phosphate + UDP-D-galactose(2-) in the cytosol. UDPglucose-Hexose-1-Phosphate Uridylyltransferase (EC 2.7.7.12), no gene assigned. KEGG R00955; MetaNetX MNXR105090.
- D-Glucose 1-phosphate + H+ + UTP <=> Diphosphate + UDPglucose in the cytosol. UTP-Glucose-1-Phosphate Uridylyltransferase (EC 2.7.7.9), encoded by WP_002357314.1 or U9C_RS13085. MetaNetX MNXR69105.
- 1,4-Lactone + H2O <=> 4-Hydroxyacid + H+ in the cytosol. 1,4-Lactone hydroxyacylhydrolase, encoded by WP_010729892.1.

Subsystem: Galactose metabolism